RA11 (SystemsBioinformatics/pub-data), a genome-scale metabolic model of Pseudomonas putida KT2440: subsystems with one or two reactions (part 4 of 7)

2-oxoisovalerate decarboxylation to isobutanoyl-CoA
1. dihydrolipoamide dehydrogenase;lipoamide acyltransferase N6-(dihydrolipoyl)lysine:NAD+ oxidoreductase;dihydrolipoyl dehydrogenase (RXN-7719), EC 1.8.1.4
   BCAA-dehydrogenase-DH-lipoyl + NAD+ <=> BCAA-dehydrogenase-lipoyl + NADH + H+  (system)
   Genes: PP_4187 or PP_4404
   Evidence: PMID 13767908, 13471525, 16746974, 10966480
2. lipoamide acyltransferase;dihydrolipoyllysine-residue (2-methylpropanoyl)transferase (2.3.1.168-RXN), EC 2.3.1.168
   BCAA-dehydrogenase-DH-lipoyl + isobutanoyl-CoA <=> BCAA-dehydrogenase-2MP-DH-lipoyl + CoA  (system)
   Genes: PP_4403

ethylene biosynthesis III (microbes)
1. superoxide dismutase (SUPEROX-DISMUT-RXN), EC 1.15.1.1
   2 H+ + 2 superoxide => hydrogen peroxide + oxygen  (system)
   Genes: PP_0915 or PP_0946
2. methionine-glutamine aminotransferase;methionine-oxo-acid transaminase;methionine transaminase (R15-RXN), EC 2.6.1.88
   2-Oxo-carboxylates + L-methionine => Amino-Acids-20 + 4-(methylthio)-2-oxobutanoate  (system)
   Genes: PP_0858

urate conversion to allantoin III
1. factor-independent urate hydroxylase (RXN-18354)
   A(H2) + oxygen + urate => (S)-5-hydroxyisourate + an oxidized electron carrier + H2O  (system)
   Genes: PP_4289

coenzyme B/coenzyme M regeneration
1. coB-coM heterodisulfide oxidoreductase;CoB-CoM heterodisulfide reductase (1.8.98.1-RXN), EC 1.8.98.1
   coenzyme B + methanophenazine + coenzyme M <=> CoB-CoM heterodisulfide + dihydromethanophenazine  (system)
   Genes: PP_0311

L-threonine biosynthesis
1. threonine synthase (THRESYN-RXN), EC 4.2.3.1
   O-phospho-L-homoserine + H2O => phosphate + L-threonine  (system)
   Genes: PP_0662 or PP_1471

acyl-CoA hydrolysis
1. acyl-CoA thioesterase (THIOESTER-RXN), EC 3.1.2.2
   Saturated-Fatty-Acyl-CoA + H2O => CoA + CPD66-39 + H+  (system)
   Genes: PP_2318

linuron degradation
1. linuron hydrolase (RXN-15526)
   linuron + H2O => 3,4-dichloroaniline + CO2 + N,O-dimethylhydroxylamine  (system)
   Genes: PP_5252
   Evidence: PMID 23811502

S-methyl-5-thio-alpha-D-ribose 1-phosphate degradation II
1. methylthioribose-1-phosphate isomerase;5-methylthioribose-1-phosphate isomerase (5.3.1.23-RXN), EC 5.3.1.23
   S-methyl-5-thio-alpha-D-ribose 1-phosphate => 5-methylthioribulose 1-phosphate  (system)
   Genes: PP_1766
2. O-acetyl-L-homoserine sulfhydrylase;O-acetylhomoserine aminocarboxypropyltransferase (O-ACETYLHOMOSERINE-THIOL-LYASE-RXN), EC 2.5.1.49
   O-acetyl-L-homoserine + methanethiol => acetate + L-methionine + H+  (system)
   Genes: PP_2528

ribose degradation
1. D-ribose pyranase (RXN0-5304), EC 5.4.99.62
   beta-D-ribopyranose <=> beta-D-ribofuranose  (system)
   Genes: PP_2459
2. ribokinase (RIBOKIN-RXN), EC 2.7.1.15
   ATP + alpha-D-ribofuranose => ADP + alpha-D-ribose 5-phosphate + H+  (system)
   Genes: PP_2458

nitric oxide biosynthesis II (mammals)
1. argininosuccinate synthase;arginosuccinate synthetase (ARGSUCCINSYN-RXN), EC 6.3.4.5
   ATP + L-aspartate + L-citrulline => AMP + L-arginino-succinate + diphosphate + H+  (system)
   Genes: PP_1088
2. argininosuccinate lyase;argininosuccinase (ARGSUCCINLYA-RXN), EC 4.3.2.1
   L-arginino-succinate <=> L-arginine + fumarate  (system)
   Genes: PP_0184

juvenile hormone III biosynthesis II
1. farnesal dehydrogenase;farnesal aldehyde (RXN-11619), EC 1.2.1.94
   (2E,6E)-farnesal + NAD+ + H2O => (2E,6E)-farnesoate + NADH + 2 H+  (system)
   Genes: PP_5120
   Evidence: PMID 11598232

juvenile hormone III biosynthesis I
1. farnesal dehydrogenase;farnesal aldehyde (RXN-11619), EC 1.2.1.94
   (2E,6E)-farnesal + NAD+ + H2O => (2E,6E)-farnesoate + NADH + 2 H+  (system)
   Genes: PP_5120
   Evidence: PMID 11598232
2. farnesyl diphosphate phosphatase;farnesyl diphosphate phosphohydrolase (RXN-11776), EC 3.6.1.68
   (2E,6E)-farnesyl diphosphate + H2O => (2E,6E)-farnesyl phosphate + H+ + phosphate  (system)
   Genes: PP_2862
   Evidence: PMID 19168029

N-end rule pathway I (prokaryotic)
1. leucyl-tRNAmdashprotein transferase (RXN-17846), EC 2.3.2.6
   Charged-LEU-tRNAs + (2S)-5-{[amino(iminio)methyl]amino}-2-ammoniopentanoyl => L-leucyl-L-arginyl-Protein + LEU-tRNAs + H+  (system)
   Genes: PP_4005
2. leucyl-tRNAmdashprotein transferase (LEUCYLTRANSFERASE-RXN), EC 2.3.2.6
   Charged-LEU-tRNAs + (2S)-2,6-diammoniohexanoyl => L-leucyl-L-lysyl-Protein + LEU-tRNAs + H+  (system)
   Genes: PP_4005

L-homomethionine biosynthesis
1. methionine-glutamine aminotransferase;methionine-oxo-acid transaminase;methionine transaminase (R15-RXN), EC 2.6.1.88
   2-Oxo-carboxylates + L-methionine => Amino-Acids-20 + 4-(methylthio)-2-oxobutanoate  (system)
   Genes: PP_0858
2. 2-oxo-5-methylthiopentanoate aminotransferase (RXN-2205)
   5-(methylthio)-2-oxopentanoate + Amino-Acids-20 <=> 2-Oxo-carboxylates + L-homomethionine  (system)
   Genes: PP_3511

dimethylsulfoniopropanoate biosynthesis III (algae)
1. methionine-glutamine aminotransferase;methionine-oxo-acid transaminase;methionine transaminase (R15-RXN), EC 2.6.1.88
   2-Oxo-carboxylates + L-methionine => Amino-Acids-20 + 4-(methylthio)-2-oxobutanoate  (system)
   Genes: PP_0858

lipoate biosynthesis and incorporation I
1. octanoyl transferase;LIPoyl ligase 2 (RXN0-947), EC 2.3.1.181
   3-methylcrotonoyl-CoA-carboxylase-lysine + Octanoyl-ACP => Acyl carrier protein + Octanoylated-domains + H+  (system)
   Genes: PP_4801
2. lipoyl synthase (RXN0-949), EC 2.8.1.8
   Octanoylated-domains + 2 Reduced-2Fe-2S-Ferredoxins + 2 S-adenosyl-L-methionine + 2 S-sulfanyl-[sulfur acceptor] => 2 5'-deoxyadenosine + Lipoyl-Protein-N6-lipoyllysine + 2 L-methionine + 2 Oxidized-2Fe-2S-Ferredoxins + 2 Unsulfurated-Sulfur-Acceptors  (system)
   Genes: PP_4800

propene degradation
1. (R)-2-hydroxypropyl-CoM:2-mercaptoethanesulfonate lyase (epoxyalkane-ring-forming) (4.2.99.19-RXN), EC 4.4.1.23
   coenzyme M + (R)-1,2-epoxypropane => 2-(R)-hydroxypropyl-CoM  (system)
   Genes: PP_2698
2. (S)-2-hydroxypropyl-CoM:2-mercaptoethanesulfonate lyase (epoxyalkane-ring-forming) (RXN-8805), EC 4.4.1.23
   coenzyme M + (S)-1,2-epoxypropane => 2-(S)-hydroxypropyl-CoM  (system)
   Genes: PP_2698

(3R)-linalool biosynthesis
1. dimethylallyltranstransferase;geranyl diphosphate synthase;geranylpyrophosphate synthase;geranyl pyrophosphate synthase;dimethylallyltransferase (GPPSYN-RXN), EC 2.5.1.1
   dimethylallyl diphosphate + isopentenyl diphosphate <=> geranyl diphosphate + diphosphate  (system)
   Genes: PP_0528

trans, trans-farnesyl diphosphate biosynthesis
1. dimethylallyltranstransferase;geranyl diphosphate synthase;geranylpyrophosphate synthase;geranyl pyrophosphate synthase;dimethylallyltransferase (GPPSYN-RXN), EC 2.5.1.1
   dimethylallyl diphosphate + isopentenyl diphosphate <=> geranyl diphosphate + diphosphate  (system)
   Genes: PP_0528
2. omega,E,E-farnesyl diphosphate synthase;farnesyl pyrophosphate synthase (FPPSYN-RXN), EC 2.5.1.10
   isopentenyl diphosphate + geranyl diphosphate => (2E,6E)-farnesyl diphosphate + diphosphate  (system)
   Genes: PP_0528

all-trans-farnesol biosynthesis
1. dimethylallyltranstransferase;geranyl diphosphate synthase;geranylpyrophosphate synthase;geranyl pyrophosphate synthase;dimethylallyltransferase (GPPSYN-RXN), EC 2.5.1.1
   dimethylallyl diphosphate + isopentenyl diphosphate <=> geranyl diphosphate + diphosphate  (system)
   Genes: PP_0528
2. omega,E,E-farnesyl diphosphate synthase;farnesyl pyrophosphate synthase (FPPSYN-RXN), EC 2.5.1.10
   isopentenyl diphosphate + geranyl diphosphate => (2E,6E)-farnesyl diphosphate + diphosphate  (system)
   Genes: PP_0528

viridicatumtoxin biosynthesis
1. dimethylallyltranstransferase;geranyl diphosphate synthase;geranylpyrophosphate synthase;geranyl pyrophosphate synthase;dimethylallyltransferase (GPPSYN-RXN), EC 2.5.1.1
   dimethylallyl diphosphate + isopentenyl diphosphate <=> geranyl diphosphate + diphosphate  (system)
   Genes: PP_0528

ipsdienol biosynthesis
1. dimethylallyltranstransferase;geranyl diphosphate synthase;geranylpyrophosphate synthase;geranyl pyrophosphate synthase;dimethylallyltransferase (GPPSYN-RXN), EC 2.5.1.1
   dimethylallyl diphosphate + isopentenyl diphosphate <=> geranyl diphosphate + diphosphate  (system)
   Genes: PP_0528

bisabolene biosynthesis (engineered)
1. dimethylallyltranstransferase;geranyl diphosphate synthase;geranylpyrophosphate synthase;geranyl pyrophosphate synthase;dimethylallyltransferase (GPPSYN-RXN), EC 2.5.1.1
   dimethylallyl diphosphate + isopentenyl diphosphate <=> geranyl diphosphate + diphosphate  (system)
   Genes: PP_0528
2. omega,E,E-farnesyl diphosphate synthase;farnesyl pyrophosphate synthase (FPPSYN-RXN), EC 2.5.1.10
   isopentenyl diphosphate + geranyl diphosphate => (2E,6E)-farnesyl diphosphate + diphosphate  (system)
   Genes: PP_0528

linalool biosynthesis I
1. dimethylallyltranstransferase;geranyl diphosphate synthase;geranylpyrophosphate synthase;geranyl pyrophosphate synthase;dimethylallyltransferase (GPPSYN-RXN), EC 2.5.1.1
   dimethylallyl diphosphate + isopentenyl diphosphate <=> geranyl diphosphate + diphosphate  (system)
   Genes: PP_0528

(3S)-linalool biosynthesis
1. dimethylallyltranstransferase;geranyl diphosphate synthase;geranylpyrophosphate synthase;geranyl pyrophosphate synthase;dimethylallyltransferase (GPPSYN-RXN), EC 2.5.1.1
   dimethylallyl diphosphate + isopentenyl diphosphate <=> geranyl diphosphate + diphosphate  (system)
   Genes: PP_0528

geranyl diphosphate biosynthesis
1. dimethylallyltranstransferase;geranyl diphosphate synthase;geranylpyrophosphate synthase;geranyl pyrophosphate synthase;dimethylallyltransferase (GPPSYN-RXN), EC 2.5.1.1
   dimethylallyl diphosphate + isopentenyl diphosphate <=> geranyl diphosphate + diphosphate  (system)
   Genes: PP_0528

mono-trans, poly-cis decaprenyl phosphate biosynthesis
1. dimethylallyltranstransferase;geranyl diphosphate synthase;geranylpyrophosphate synthase;geranyl pyrophosphate synthase;dimethylallyltransferase (GPPSYN-RXN), EC 2.5.1.1
   dimethylallyl diphosphate + isopentenyl diphosphate <=> geranyl diphosphate + diphosphate  (system)
   Genes: PP_0528

ferrichrome A biosynthesis
1. methylglutaconyl-CoA hydratase;3-methylglutaconyl-CoA hydratase;methylglutaconyl-CoA hydratase, mitochondrial (METHYLGLUTACONYL-COA-HYDRATASE-RXN), EC 4.2.1.18
   (S)-3-hydroxy-3-methylglutaryl-CoA <=> 3-methylglutaconyl-CoA + H2O  (system)
   Genes: PP_4066
2. L-ornithine 5-monooxygenase (RXN-11128), EC 1.14.13.195
   L-ornithine + NADPH + oxygen => N5-hydroxy-L-ornithine + NADP+ + H2O  (system)
   Genes: PP_3796
   Evidence: PMID 8106324

bisphenol A degradation
1. p-hydroxybenzoate hydroxylase;4-hydroxybenzoate hydroxylase (4-HYDROXYBENZOATE-3-MONOOXYGENASE-RXN), EC 1.14.13.2
   4-Hydroxybenzoate + NADPH + oxygen + H+ => protocatechuate + NADP+ + H2O  (system)
   Genes: PP_3537

4-methylphenol degradation to protocatechuate
1. p-hydroxybenzoate hydroxylase;4-hydroxybenzoate hydroxylase (4-HYDROXYBENZOATE-3-MONOOXYGENASE-RXN), EC 1.14.13.2
   4-Hydroxybenzoate + NADPH + oxygen + H+ => protocatechuate + NADP+ + H2O  (system)
   Genes: PP_3537

4-chlorobenzoate degradation
1. p-hydroxybenzoate hydroxylase;4-hydroxybenzoate hydroxylase (4-HYDROXYBENZOATE-3-MONOOXYGENASE-RXN), EC 1.14.13.2
   4-Hydroxybenzoate + NADPH + oxygen + H+ => protocatechuate + NADP+ + H2O  (system)
   Genes: PP_3537

4-hydroxymandelate degradation
1. p-hydroxybenzoate hydroxylase;4-hydroxybenzoate hydroxylase (4-HYDROXYBENZOATE-3-MONOOXYGENASE-RXN), EC 1.14.13.2
   4-Hydroxybenzoate + NADPH + oxygen + H+ => protocatechuate + NADP+ + H2O  (system)
   Genes: PP_3537

putrescine degradation IV
1. aminobutyraldehyde dehydrogenase;4-aminobutyraldehyde dehydrogenase;gamma-aminobutyraldehyde dehydrogenase;4-trimethylaminobutyraldehyde dehydrogenase (AMINOBUTDEHYDROG-RXN), EC 1.2.1.19
   4-aminobutanal + NAD+ + H2O => 4-aminobutanoate + NADH + 2 H+  (system)
   Genes: PP_0708 or PP_1481 or PP_2801

putrescine degradation V
1. polyamine aminotransferase;putrescine aminotransferase (RXN-8)
   putrescine + pyruvate <=> 4-aminobutanal + L-alanine  (system)
   Genes: PP_0596 or PP_2180 or PP_2588 or PP_3718 or PP_5182
2. aminobutyraldehyde dehydrogenase;4-aminobutyraldehyde dehydrogenase;gamma-aminobutyraldehyde dehydrogenase;4-trimethylaminobutyraldehyde dehydrogenase (AMINOBUTDEHYDROG-RXN), EC 1.2.1.19
   4-aminobutanal + NAD+ + H2O => 4-aminobutanoate + NADH + 2 H+  (system)
   Genes: PP_0708 or PP_1481 or PP_2801

4-amino-2-methyl-5-diphosphomethylpyrimidine biosynthesis
1. phosphomethylpyrimidine synthase;HMP-P synthase (PYRIMSYN1-RXN), EC 4.1.99.17
   5-amino-1-(5-phospho-beta-D-ribosyl)imidazole + S-adenosyl-L-methionine => 4-amino-2-methyl-5-(phosphooxymethyl)pyrimidine + carbon monoxide + 5'-deoxyadenosine + formate + L-methionine + 3 H+  (system)
   Genes: PP_4922
2. HMP-P kinase;hydroxymethylpyrimidine phosphate (HMP-P) kinase;4-amino-2-methyl-5-hydroxymethylpyrimidine phosphate kinase;4-amino-2-methyl-5-phosphomethylpyrimidine kinase (PYRIMSYN3-RXN), EC 2.7.4.7
   4-amino-2-methyl-5-(phosphooxymethyl)pyrimidine + ATP => ADP + 4-amino-2-methyl-5-(diphosphomethyl)pyrimidine  (system)
   Genes: PP_4782

arabidopyrone biosynthesis
1. caffealdehyde 2,3-ring cleavage dioxygenase (RXN-16813)
   caffealdehyde + oxygen => (2E,4Z,6E)-5-formyl-2-hydroxy-8-oxoocta-2,4,6-trienoate + H+  (system)
   Genes: PP_1869
   Evidence: PMID 22923580
2. caffealdehyde 4,5-ring cleavage dioxygenase (RXN-16807)
   caffealdehyde + oxygen => (2E,4Z,5E)-2-hydroxy-7-oxo-(2-oxoethylidene)hepta-2,5-dienoate + H+  (system)
   Genes: PP_1869
   Evidence: PMID 22923580

L-cysteine degradation III
1. 3-mercaptopyruvate sulfurtransferase;3-mercaptopyruvate:cyanide sulfurtransferase (MERCAPYSTRANS-RXN), EC 2.8.1.2
   3-mercaptopyruvate + hydrogen cyanide => thiocyanate + H+ + pyruvate  (system)
   Genes: PP_5118

ferulate degradation
1. feruloyl-coA hydratase;feruloyl-CoA hydratase;4-hydroxy-3-methoxyphenyl--hydroxypropanoyl-CoA hydro-lyase (feruloyl-CoA-forming) (4.2.1.101-RXN), EC 4.2.1.101
   feruloyl-CoA + H2O => 4-hydroxy-3-methoxyphenyl-beta-hydroxypropanoyl-CoA  (system)
   Genes: PP_3358
2. 3-hydroxy-3-(4-hydroxy-3-methoxyphenyl)propanoyl-CoA vanillin-lyase (acetyl-CoA-forming);feruloyl-CoA lyase (4.1.2.41-RXN), EC 4.1.2.41
   4-hydroxy-3-methoxyphenyl-beta-hydroxypropanoyl-CoA => acetyl-CoA + vanillin  (system)
   Genes: PP_3358

capsaicin biosynthesis
1. feruloyl-coA hydratase;feruloyl-CoA hydratase;4-hydroxy-3-methoxyphenyl--hydroxypropanoyl-CoA hydro-lyase (feruloyl-CoA-forming) (4.2.1.101-RXN), EC 4.2.1.101
   feruloyl-CoA + H2O => 4-hydroxy-3-methoxyphenyl-beta-hydroxypropanoyl-CoA  (system)
   Genes: PP_3358
2. 3-hydroxy-3-(4-hydroxy-3-methoxyphenyl)propanoyl-CoA vanillin-lyase (acetyl-CoA-forming);feruloyl-CoA lyase (4.1.2.41-RXN), EC 4.1.2.41
   4-hydroxy-3-methoxyphenyl-beta-hydroxypropanoyl-CoA => acetyl-CoA + vanillin  (system)
   Genes: PP_3358

fatty acid biosynthesis (plant mitochondria)
1. beta-ketoacyl-ACP synthase (RXN-12361)
   2 Malonyl-acyl-carrierprotein- + 2 H+ => Acyl carrier protein + Acetoacetyl-ACP + 2 CO2  (system)
   Genes: PP_3303
2. malonyl CoA-acyl carrier protein transacylase;malonyl-CoA-ACP transacylase;malonyl-CoA:ACP transacylase;[acyl-carrier protein] S-malonyltransferase;[acp] S-malonyltransferase;malonyl CoA-acyl carrier protein transacylase, mitochondrial;malonyl-CoA:[acyl-carrier protein] S-malonyltransferase;[acyl-carrier-protein] S-malonyltransferase (MALONYL-COA-ACP-TRANSACYL-RXN), EC 2.3.1.86, 2.3.1.85, 2.3.1.39
   Acyl carrier protein + malonyl-CoA => CoA + Malonyl-acyl-carrierprotein-  (system)
   Genes: PP_1913

glutathione-peroxide redox reactions
1. glutathione peroxidase (GLUTATHIONE-PEROXIDASE-RXN), EC 1.11.1.9
   2 glutathione + hydrogen peroxide => glutathione disulfide + 2 H2O  (system)
   Genes: PP_0777
2. glutathione reductase (GLUTATHIONE-REDUCT-NADPH-RXN), EC 1.8.1.7
   NADPH + glutathione disulfide + H+ => 2 glutathione + NADP+  (system)
   Genes: PP_3819

pyrimidine ribonucleosides degradation
1. uridine phosphorylase (URPHOS-RXN), EC 2.4.2.2, 2.4.2.3
   phosphate + uridine <=> alpha-D-ribose-1-phosphate + uracil  (system)
   Genes: PP_4248

naphthalene degradation (aerobic)
1. 2-hydroxychromene-2-carboxylate isomerase (RXNN-386), EC 5.99.1.4
   2-hydroxychromene-2-carboxylate => trans-O-hydroxybenzylidenepyruvate  (system)
   Genes: PP_2882

methylglyoxal degradation VI
1. D-lactate dehydrogenase (cytochrome) (D-LACTATE-DEHYDROGENASE-CYTOCHROME-RXN), EC 1.1.2.4
   2 Cytochromes-C-Oxidized + (R)-lactate => 2 A-REDUCED-TORY-PROTEIN + 2 H+ + pyruvate  (system)
   Genes: PP_4493

trehalose degradation II (trehalase)
1. alpha-D-glucopyranose 6-kinase;ATP:D-glucose 6-phosphotransferase;glucokinase;hexokinase (GLUCOKIN-RXN), EC 2.7.1.1, 2.7.1.2
   ATP + D-Glucose => ADP + D-glucose-6-phosphate + H+  (system)
   Genes: PP_1011

trehalose degradation IV
1. alpha-D-glucopyranose 6-kinase;ATP:D-glucose 6-phosphotransferase;glucokinase;hexokinase (GLUCOKIN-RXN), EC 2.7.1.1, 2.7.1.2
   ATP + D-Glucose => ADP + D-glucose-6-phosphate + H+  (system)
   Genes: PP_1011

trehalose degradation I (low osmolarity)
1. alpha-D-glucopyranose 6-kinase;ATP:D-glucose 6-phosphotransferase;glucokinase;hexokinase (GLUCOKIN-RXN), EC 2.7.1.1, 2.7.1.2
   ATP + D-Glucose => ADP + D-glucose-6-phosphate + H+  (system)
   Genes: PP_1011

beta-(1,4)-mannan degradation
1. phosphomannomutase;phosphomannose mutase (PHOSMANMUT-RXN), EC 5.4.2.8
   alpha-D-mannose 1-phosphate <=> D-mannose-6-phosphate  (system)
   Genes: PP_1777 or PP_5288
2. mannose-6-phosphate isomerase;phosphomannose isomerase (MANNPISOM-RXN), EC 5.3.1.8
   D-mannose-6-phosphate <=> beta-D-fructofuranose 6-phosphate  (system)
   Genes: PP_1277 or PP_1776

mannitol biosynthesis
1. mannose-6-phosphate isomerase;phosphomannose isomerase (MANNPISOM-RXN), EC 5.3.1.8
   D-mannose-6-phosphate <=> beta-D-fructofuranose 6-phosphate  (system)
   Genes: PP_1277 or PP_1776

beta-1,4-D-mannosyl-N-acetyl-D-glucosamine degradation
1. phosphomannomutase;phosphomannose mutase (PHOSMANMUT-RXN), EC 5.4.2.8
   alpha-D-mannose 1-phosphate <=> D-mannose-6-phosphate  (system)
   Genes: PP_1777 or PP_5288
2. mannose-6-phosphate isomerase;phosphomannose isomerase (MANNPISOM-RXN), EC 5.3.1.8
   D-mannose-6-phosphate <=> beta-D-fructofuranose 6-phosphate  (system)
   Genes: PP_1277 or PP_1776

D-mannose degradation
1. mannose-6-phosphate isomerase;phosphomannose isomerase (MANNPISOM-RXN), EC 5.3.1.8
   D-mannose-6-phosphate <=> beta-D-fructofuranose 6-phosphate  (system)
   Genes: PP_1277 or PP_1776

mannitol degradation II
1. mannose-6-phosphate isomerase;phosphomannose isomerase (MANNPISOM-RXN), EC 5.3.1.8
   D-mannose-6-phosphate <=> beta-D-fructofuranose 6-phosphate  (system)
   Genes: PP_1277 or PP_1776

L-1,2-propanediol degradation
1. phosphate propanoyltransferase;phosphate propionyltransferase (PTAALT-RXN), EC 2.3.1.222
   propanoyl-CoA + phosphate <=> CoA + propanoyl phosphate  (system)
   Genes: PP_0774
   Evidence: PMID 17158662

acyl carrier protein metabolism
1. acyl carrier protein phosphodiesterase (3.1.4.14-RXN), EC 3.1.4.14
   Acyl carrier protein + H2O => 4'-phosphopantetheine + H+ + apo-ACP  (system)
   Genes: PP_0922

phenolphthiocerol biosynthesis
1. C35-phenolphthiodiolenone synthase (RXN-17215)
   17-(4-hydroxyphenyl)heptadecanoyl adenylate + 2 (S)-methylmalonyl-CoA + 3 malonyl-CoA + 5 NADPH + 9 H+ + ACP => AMP + 5 CO2 + 5 CoA + 5 NADP+ + 2 H2O + O-(S-C35-(phenol)carboxyphthiodiolenoneylpantetheine-4'-phosphoryl)-L-serine residue  (system)
   Genes: PP_1720 or PP_2827
2. C37-phenolphthiodiolenone synthase (RXN-17246)
   19-(4-hydroxyphenyl)nonadecanoyl adenylate + 2 (S)-methylmalonyl-CoA + 3 malonyl-CoA + 5 NADPH + 9 H+ + ACP => AMP + C37-phenolcarboxyphthiodiolenone-PpsAE + 5 CO2 + 5 CoA + 5 NADP+ + 2 H2O  (system)
   Genes: PP_1720 or PP_2827

guanosine nucleotides degradation I
1. xanthine dehydrogenase;xanthine:NAD+ oxidoreductase (RXN0-901), EC 1.17.1.4
   NAD+ + H2O + xanthine <=> NADH + H+ + urate  (system)
   Genes: PP_4234
2. guanosine-5'-phosphate phosphohydrolase;5'-GMP-nucleotidase;GMP 5'-nucleotidase (RXN-7609), EC 3.1.3.5
   GMP + H2O => guanosine + phosphate  (system)
   Genes: PP_0259

glutathione degradation (DUG pathway - yeast)
1. cysteinylglycine dipeptidase;Cys-Gly metallodipeptidase (RXN-6622), EC 3.4.13.18
   L-cysteinyl-glycine + H2O => L-cysteine + glycine  (system)
   Genes: PP_0980 or PP_2017

gamma-glutamyl cycle
1. cysteinylglycine dipeptidase;Cys-Gly metallodipeptidase (RXN-6622), EC 3.4.13.18
   L-cysteinyl-glycine + H2O => L-cysteine + glycine  (system)
   Genes: PP_0980 or PP_2017

tetrahydrofolate salvage from 5,10-methenyltetrahydrofolate
1. 5,10-methenyl-tetrahydropteroyl-[gamma-Glu] 5-hydrolase (decyclizing);methenyl tetrahydrofolate cyclohydrolase;5,10-methenyltetrahydrofolate 5-hydrolase (decyclizing);methenyltetrahydrofolate cyclohydrolase (METHENYLTHFCYCLOHYDRO-RXN), EC 3.5.4.9
   5-10-METHENYL-THF-GLU-N + H2O <=> FORMYL-THF-GLU-N + H+  (system)
   Genes: PP_1945 or PP_2265
2. phosphoribosylglycinamide formyltransferase (GART-RXN), EC 2.1.2.2
   N1-(5-phospho-beta-D-ribosyl)glycinamide + FORMYL-THF-GLU-N <=> N2-formyl-N1-(5-phospho-beta-D-ribosyl)glycinamide + H+ + H4PteGlun  (system)
   Genes: PP_1664

trans-cinnamoyl-CoA biosynthesis
1. cinnamate:CoA ligase;trans-cinnamate:CoA ligase (RXN-2001)
   ATP + CoA + trans-cinnamate => AMP + (E)-cinnamoyl-CoA + diphosphate  (system)
   Genes: PP_2795 or PP_3553

ammonia assimilation cycle I
1. glutamine synthetase;cytosolic glutamine synthetase;L-glutamine synthetase (GLUTAMINESYN-RXN), EC 6.3.1.2
   ammonium + ATP + L-glutamate => ADP + L-glutamine + H+ + phosphate  (system)
   Genes: PP_5046

ammonia assimilation cycle II
1. glutamine synthetase;cytosolic glutamine synthetase;L-glutamine synthetase (GLUTAMINESYN-RXN), EC 6.3.1.2
   ammonium + ATP + L-glutamate => ADP + L-glutamine + H+ + phosphate  (system)
   Genes: PP_5046

L-glutamine biosynthesis I
1. glutamine synthetase;cytosolic glutamine synthetase;L-glutamine synthetase (GLUTAMINESYN-RXN), EC 6.3.1.2
   ammonium + ATP + L-glutamate => ADP + L-glutamine + H+ + phosphate  (system)
   Genes: PP_5046

nitrate reduction II (assimilatory)
1. glutamine synthetase;cytosolic glutamine synthetase;L-glutamine synthetase (GLUTAMINESYN-RXN), EC 6.3.1.2
   ammonium + ATP + L-glutamate => ADP + L-glutamine + H+ + phosphate  (system)
   Genes: PP_5046
2. ferredoxin--nitrite reductase (FERREDOXIN--NITRITE-REDUCTASE-RXN), EC 1.7.7.1
   nitrite + 8 H+ + 6 Reduced-ferredoxins => ammonium + 6 Oxidized-ferredoxins + 2 H2O  (system)
   Genes: PP_4829

apicidin biosynthesis
1. 1-piperideine 6-carboxylate reductase;tetrahydropiperidine-2-carboxylate reductase;L-piperideine 6-carboxylate reductase (RXN-16267)
   1-piperideine 6-carboxylate + NADPH + 2 H+ => L-pipecolate + NADP+  (system)
   Genes: PP_5095
   Evidence: PMID 24431009

apicidin F biosynthesis
1. 1-piperideine 6-carboxylate reductase;tetrahydropiperidine-2-carboxylate reductase;L-piperideine 6-carboxylate reductase (RXN-16267)
   1-piperideine 6-carboxylate + NADPH + 2 H+ => L-pipecolate + NADP+  (system)
   Genes: PP_5095
   Evidence: PMID 24431009

candicidin biosynthesis
1. acetyl/propionyl-coa carboxylase alpha chain;acetyl-CoA carboxylase;acetyl CoA carboxytransferase;acetyl-CoA carboxyltransferase;Biotin carboxylase;acetyl-CoA carboxytransferase (RXN0-5055)
   acetyl-CoA + a [BCCP dimer]-N6-carboxybiotinyl-L-lysine => malonyl-CoA + a [BCCP dimer]-N6-biotinyl-L-lysine  (system)
   Genes: PP_1607 or PP_1996

L-alanine degradation II (to D-lactate)
1. alanine:2-oxoglutarate aminotransferase;alanine aminotransferase;L-alanine:2-oxoglutarate aminotransferase;alanine transaminase;glutamatemdashpyruvate aminotransferase (ALANINE-AMINOTRANSFERASE-RXN), EC 2.6.1.2
   2-oxoglutarate + L-alanine <=> L-glutamate + pyruvate  (system)
   Genes: PP_0817 or PP_1872
2. D-lactate dehydrogenase (DLACTDEHYDROGNAD-RXN), EC 1.1.1.28
   NADH + H+ + pyruvate => (R)-lactate + NAD+  (system)
   Genes: PP_1649 or PP_3225

L-alanine degradation III
1. alanine:2-oxoglutarate aminotransferase;alanine aminotransferase;L-alanine:2-oxoglutarate aminotransferase;alanine transaminase;glutamatemdashpyruvate aminotransferase (ALANINE-AMINOTRANSFERASE-RXN), EC 2.6.1.2
   2-oxoglutarate + L-alanine <=> L-glutamate + pyruvate  (system)
   Genes: PP_0817 or PP_1872

L-alanine biosynthesis II
1. alanine:2-oxoglutarate aminotransferase;alanine aminotransferase;L-alanine:2-oxoglutarate aminotransferase;alanine transaminase;glutamatemdashpyruvate aminotransferase (ALANINE-AMINOTRANSFERASE-RXN), EC 2.6.1.2
   2-oxoglutarate + L-alanine <=> L-glutamate + pyruvate  (system)
   Genes: PP_0817 or PP_1872

stearate biosynthesis II (bacteria and plants)
1. (R)-3-hydroxystearoyl-[acp] reductase;(R)-3-hydroxystearoyl-[acyl-carrier-protein]:NADP+ oxidoreductase (RXN-9633), EC 2.3.1.86, 1.1.1.100
   3-Oxostearoyl-[acp] + NADPH + H+ => NADP+ + O-(S-3R-hydroxyoctadecanoylpantetheine-4'-phosphoryl)-L-serine residue  (system)
   Genes: PP_2783

stearate biosynthesis III (fungi)
1. (R)-3-hydroxystearoyl-[acp] reductase;(R)-3-hydroxystearoyl-[acyl-carrier-protein]:NADP+ oxidoreductase (RXN-9633), EC 2.3.1.86, 1.1.1.100
   3-Oxostearoyl-[acp] + NADPH + H+ => NADP+ + O-(S-3R-hydroxyoctadecanoylpantetheine-4'-phosphoryl)-L-serine residue  (system)
   Genes: PP_2783

palmitoleate biosynthesis II (plants and bacteria)
1. palmitoleoyl-[acp] thioesterase (RXN-9550), EC 3.1.2.14
   O-(S-9Z-hexadecenoylpantetheine-4'-phosphoryl)-L-serine residue + H2O => Acyl carrier protein + palmitoleate + H+  (system)
   Genes: PP_2318

heme b biosynthesis IV (Gram-positive bacteria)
1. uroporphyrinogen decarboxylase;uroporphyrinogen-III decarboxylase;uroporphyrinogen III decarboxylase (UROGENDECARBOX-RXN), EC 4.1.1.37
   4 H+ + uroporphyrinogen-III => 4 CO2 + coproporphyrinogen III  (system)
   Genes: PP_5074

UDP-N-acetyl-alpha-D-quinovosamine biosynthesis
1. UDP-N-acetylglucosamine C-6 dehydratase;UDP-N-acetylglucosamine 4,6-dehydratase (configuration-retaining) (RXN-13252), EC 4.2.1.135
   UDP-N-acetyl-alpha-D-glucosamine => UDP-2-acetamido-2,6-dideoxy-alpha-D-xylo-hex4-ulose + H2O  (system)
   Genes: PP_1805
   Evidence: PMID 6286454, 16286454, 21506607
2. UDP-N-acetyl-alpha-D-quinovosamine dehydrogenase (RXN-14767)
   UDP-2-acetamido-2,6-dideoxy-alpha-D-xylo-hex4-ulose + NADH-P-OR-NOP + H+ => UDP-N-acetyl-alpha-D-quinovosamine + NAD(P)+  (system)
   Genes: PP_1803
   Evidence: PMID 10627048

pentose phosphate pathway (oxidative branch) I
1. 6-phosphogluconate dehydrogenase, decarboxylating;6-phosphogluconate dehydrogenase (decarboxylating) (RXN-9952), EC 1.1.1.44
   D-gluconate 6-phosphate + NADP+ => CO2 + NADPH + D-ribulose 5-phosphate  (system)
   Genes: PP_4043
2. glucose-6-phosphate dehydrogenase;glucose-6-phosphate 1-dehydrogenase;NADP+-dependent glucose-6-phosphate dehydrogenase (GLU6PDEHYDROG-RXN), EC 1.1.1.49
   D-glucose-6-phosphate + NADP+ => 6-phospho D-glucono-1,5-lactone + NADPH + H+  (system)
   Genes: PP_1022 or PP_4042 or PP_5351

3-hydroxyquinaldate biosynthesis
1. L-tryptophyl-[tryptophyl-carrier protein] beta-monooxygenase (RXN-17147)
   NADPH + oxygen + H+ + O-[S-(L-tryptophyl)pantetheine-4'-phosphoryl]-L-serine residue => Beta-hydroxy-Trp-Tryptophanyl-CP + NADP+ + H2O  (system)
   Genes: PP_1950

quinoxaline-2-carboxylate biosynthesis
1. L-tryptophyl-[tryptophyl-carrier protein] beta-monooxygenase (RXN-17147)
   NADPH + oxygen + H+ + O-[S-(L-tryptophyl)pantetheine-4'-phosphoryl]-L-serine residue => Beta-hydroxy-Trp-Tryptophanyl-CP + NADP+ + H2O  (system)
   Genes: PP_1950

nicotinate degradation II
1. maleamate amidohydrolase (RXN-646), EC 3.5.1.107
   maleamate + H2O => ammonium + maleate  (system)
   Genes: PP_3941
2. maleate isomerase;maleate cis-trans isomerase (MALEATE-ISOMERASE-RXN), EC 5.2.1.1
   maleate <=> fumarate  (system)
   Genes: PP_3942

alginate biosynthesis I (algal)
1. mannuronan C-5 epimerase;mannuronan C5 epimerase (RXN-9839), EC 5.1.3.37
   Poly-beta-D-Mannuronate => (alginate)n  (system)
   Genes: PP_1283
2. GDP-mannose 6-dehydrogenase;GDP-mannose dehydrogenase (GDP-MANNOSE-6-DEHYDROGENASE-RXN), EC 1.1.1.132
   GDP-alpha-D-mannose + 2 NAD+ + H2O => GDP-alpha-D-mannuronate + 2 NADH + 3 H+  (system)
   Genes: PP_1288

superpathway of glycolysis and Entner-Doudoroff
1. glucose-6-phosphate dehydrogenase;glucose-6-phosphate 1-dehydrogenase;NADP+-dependent glucose-6-phosphate dehydrogenase (GLU6PDEHYDROG-RXN), EC 1.1.1.49
   D-glucose-6-phosphate + NADP+ => 6-phospho D-glucono-1,5-lactone + NADPH + H+  (system)
   Genes: PP_1022 or PP_4042 or PP_5351

4-hydroxyacetophenone degradation
1. 4-hydroxyacetophenone monooxygenase (RXN-13129), EC 1.14.13.84
   4-hydroxyacetophenone + NADPH + oxygen => 4-hydroxyphenylacetate + NADP+ + H2O  (system)
   Genes: PP_2805
   Evidence: PMID 11322873
2. 4-hydroxymuconic-semialdehyde dehydrogenase (1.2.1.61-RXN), EC 1.2.1.61
   (2Z,4E)-4-hydroxy-6-oxohexa-2,4-dienoate + NAD+ + H2O => 2-maleylacetate + NADH + 2 H+  (system)
   Genes: PP_3646

rhizocticin A and B biosynthesis
1. phosphonoacetaldehyde aldolase (RXN-15545)
   phosphonoacetaldehyde + oxaloacetate + H+ => CO2 + 2-keto-4-hydroxy-5-phosphonopentanoate  (system)
   Genes: PP_1791
   Evidence: PMID 20142038

indole-3-acetate biosynthesis III (bacteria)
1. tryptophan 2-monooxygenase;tryptophan 2'-monooxygenase (TRYPTOPHAN-2-MONOOXYGENASE-RXN), EC 1.13.12.3
   oxygen + L-tryptophan => CO2 + indole-3-acetamide + H2O  (system)
   Genes: PP_0383

superpathway of fatty acid biosynthesis initiation (E. coli)
1. acetoacetyl-[acp] synthase;;3-oxoacyl-[acyl-carrier-protein] synthase (3-OXOACYL-ACP-SYNTH-BASE-RXN), EC 2.3.1.179, 2.3.1.41, 2.3.1.85, 2.3.1.86
   Acetyl-ACP + Malonyl-acyl-carrierprotein- + H+ => Acyl carrier protein + Acetoacetyl-ACP + CO2  (system)
   Genes: PP_1916 or PP_4175
2. [acyl-carrier-protein] S-acetyltransferase;acetyl CoA:ACP transacylase;acetyl-CoA:ACP transacylase (ACP-S-ACETYLTRANSFER-RXN), EC 2.3.1.86, 2.3.1.85, 2.3.1.38
   acetyl-CoA + Acyl carrier protein <=> Acetyl-ACP + CoA  (system)
   Genes: PP_4379

fatty acid biosynthesis initiation II
1. acetoacetyl-[acp] synthase;;3-oxoacyl-[acyl-carrier-protein] synthase (3-OXOACYL-ACP-SYNTH-BASE-RXN), EC 2.3.1.179, 2.3.1.41, 2.3.1.85, 2.3.1.86
   Acetyl-ACP + Malonyl-acyl-carrierprotein- + H+ => Acyl carrier protein + Acetoacetyl-ACP + CO2  (system)
   Genes: PP_1916 or PP_4175
2. [acyl-carrier-protein] S-acetyltransferase;acetyl CoA:ACP transacylase;acetyl-CoA:ACP transacylase (ACP-S-ACETYLTRANSFER-RXN), EC 2.3.1.86, 2.3.1.85, 2.3.1.38
   acetyl-CoA + Acyl carrier protein <=> Acetyl-ACP + CoA  (system)
   Genes: PP_4379

fatty acid biosynthesis initiation III
1. malonyl-ACP decarboxylase (MALONYL-ACPDECARBOX-RXN)
   Malonyl-acyl-carrierprotein- + H+ => Acetyl-ACP + CO2  (system)
   Genes: PP_4175
2. acetoacetyl-[acp] synthase;;3-oxoacyl-[acyl-carrier-protein] synthase (3-OXOACYL-ACP-SYNTH-BASE-RXN), EC 2.3.1.179, 2.3.1.41, 2.3.1.85, 2.3.1.86
   Acetyl-ACP + Malonyl-acyl-carrierprotein- + H+ => Acyl carrier protein + Acetoacetyl-ACP + CO2  (system)
   Genes: PP_1916 or PP_4175

beta-D-galactosaminyl-(1rarr3)-N-acetyl-alpha-D-galactosamine biosynthesis
1. UDP-N-acetylglucosaminemdashundecaprenyl-phosphate N-acetylglucosaminephosphotransferase;undecaprenyl-phosphate N-acetylglucosaminyl 1-phosphate transferase (GLCNACPTRANS-RXN), EC 2.7.8.33
   di-trans,octa-cis-undecaprenyl phosphate + UDP-N-acetyl-alpha-D-glucosamine => N-acetyl-alpha-D-glucosaminyldiphospho-ditrans,octacis-undecaprenol + UMP  (system)
   Genes: PP_1804

Escherichia coli serotype O86 O-antigen biosynthesis
1. UDP-N-acetylglucosaminemdashundecaprenyl-phosphate N-acetylglucosaminephosphotransferase;undecaprenyl-phosphate N-acetylglucosaminyl 1-phosphate transferase (GLCNACPTRANS-RXN), EC 2.7.8.33
   di-trans,octa-cis-undecaprenyl phosphate + UDP-N-acetyl-alpha-D-glucosamine => N-acetyl-alpha-D-glucosaminyldiphospho-ditrans,octacis-undecaprenol + UMP  (system)
   Genes: PP_1804

enterobacterial common antigen biosynthesis
1. UDP-N-acetylglucosaminemdashundecaprenyl-phosphate N-acetylglucosaminephosphotransferase;undecaprenyl-phosphate N-acetylglucosaminyl 1-phosphate transferase (GLCNACPTRANS-RXN), EC 2.7.8.33
   di-trans,octa-cis-undecaprenyl phosphate + UDP-N-acetyl-alpha-D-glucosamine => N-acetyl-alpha-D-glucosaminyldiphospho-ditrans,octacis-undecaprenol + UMP  (system)
   Genes: PP_1804

acetan biosynthesis
1. undecaprenyl-phosphate glucose phosphotransferase (RXN-11791), EC 2.7.8.31
   UDP-alpha-D-glucose + di-trans,octa-cis-undecaprenyl phosphate => alpha-D-glucopyranosyl-diphosphoundecaprenol + UMP  (system)
   Genes: PP_3142

xanthan biosynthesis
1. undecaprenyl-phosphate glucose phosphotransferase (RXN-11791), EC 2.7.8.31
   UDP-alpha-D-glucose + di-trans,octa-cis-undecaprenyl phosphate => alpha-D-glucopyranosyl-diphosphoundecaprenol + UMP  (system)
   Genes: PP_3142

L-lysine degradation X
1. succinyl-CoA-glutarate CoA-transferase (RXN-14724), EC 2.8.3.13
   glutarate + succinyl-CoA => glutaryl-CoA + succinate  (system)
   Genes: PP_3393
   Evidence: PMID 1610380
2. lysine decarboxylase;L-lysine decarboxylase (LYSDECARBOX-RXN), EC 4.1.1.18
   L-lysine + H+ => cadaverine + CO2  (system)
   Genes: PP_0864

L-lysine degradation IV
1. succinyl-CoA-glutarate CoA-transferase (RXN-14724), EC 2.8.3.13
   glutarate + succinyl-CoA => glutaryl-CoA + succinate  (system)
   Genes: PP_3393
   Evidence: PMID 1610380

pyruvate fermentation to (S)-acetoin
1. alpha-acetolactate synthase;(S)-2-acetolactate synthase;pyruvate:pyruvate acetaldehydetransferase (decarboxylating) (ACETOLACTSYN-RXN), EC 2.2.1.6
   H+ + 2 pyruvate => (S)-2-acetolactate + CO2  (system)
   Genes: PP_1394 or PP_3723 or PP_4679 or PP_4680

pyruvate fermentation to  (R)-acetoin II
1. alpha-acetolactate synthase;(S)-2-acetolactate synthase;pyruvate:pyruvate acetaldehydetransferase (decarboxylating) (ACETOLACTSYN-RXN), EC 2.2.1.6
   H+ + 2 pyruvate => (S)-2-acetolactate + CO2  (system)
   Genes: PP_1394 or PP_3723 or PP_4679 or PP_4680

methyl parathion degradation
1. methyl parathion hydrolase (RXN-8743), EC 3.1.8.1
   methyl parathion + H2O => dimethylthiophosphate + 4-nitrophenol + 2 H+  (system)
   Genes: PP_1952

L-arginine degradation VII (arginase 3 pathway)
1. ornithine cyclodeaminase (ORNITHINE-CYCLODEAMINASE-RXN), EC 4.3.1.12
   L-ornithine => ammonium + L-proline  (system)
   Genes: PP_3533

L-ornithine degradation I (L-proline biosynthesis)
1. ornithine cyclodeaminase (ORNITHINE-CYCLODEAMINASE-RXN), EC 4.3.1.12
   L-ornithine => ammonium + L-proline  (system)
   Genes: PP_3533

pyrroloquinoline quinone biosynthesis
1. glutamate-tyrosine ligase (RXN-11176)
   Oxidized-flavodoxins + EXXXY peptide => E-Y cross-linked EXXXY peptide + Reduced-flavodoxins  (system)
   Genes: PP_0376
   Evidence: PMID 18371220
2. pyrroloquinoline-quinone synthase (RXN-11181), EC 1.3.3.11
   6-(2-amino-2-carboxyethyl)-7,8-dioxo-1,2,3,4,7,8-hexahydroquinoline 2,4-dicarboxylate + 3 oxygen => 2 hydrogen peroxide + pyrroloquinoline quinone + H+ + 2 H2O  (system)
   Genes: PP_0378
   Evidence: PMID 18371220

leucine degradation IV
1. leucine transaminase;L-leucine:2-oxoglutarate aminotransferas;L-leucine:2-oxoglutarate aminotransferase;leucine aminotransferase (BRANCHED-CHAINAMINOTRANSFERLEU-RXN), EC 2.6.1.6, 2.6.1.42
   2-oxoglutarate + L-leucine <=> 4-methyl-2-oxopentanoate + L-glutamate  (system)
   Genes: PP_1972 or PP_3590

L-leucine degradation III
1. leucine transaminase;L-leucine:2-oxoglutarate aminotransferas;L-leucine:2-oxoglutarate aminotransferase;leucine aminotransferase (BRANCHED-CHAINAMINOTRANSFERLEU-RXN), EC 2.6.1.6, 2.6.1.42
   2-oxoglutarate + L-leucine <=> 4-methyl-2-oxopentanoate + L-glutamate  (system)
   Genes: PP_1972 or PP_3590

jasmonoyl-L-isoleucine inactivation
1. jasmonoyl-L-isoleucine hydrolase;12-hydroxyjasmonoyl-L-isoleucine hydrolase (RXN-18481), EC 3.5.1.127
   (+)-7-epi-12-hydroxyjasmonoyl-L-isoleucine + H2O => cis-tuberonic acid + L-isoleucine  (system)
   Genes: PP_5078

fatty acid alpha-oxidation II
1. 2-methyl branched fatty aldehyde dehydrogenase (RXN66-472), EC 1.2.1.3
   2-Me-Branched-234-Sat-FALD + NAD+ + H2O => 2-Me-Branched-234-Sat-FA + NADH + 2 H+  (system)
   Genes: PP_5120

phosphopantothenate biosynthesis III (archaebacteria)
1. 2-dehydropantoate 2-reductase (2-DEHYDROPANTOATE-REDUCT-RXN), EC 1.1.1.169
   2-dehydropantoate + NADPH + H+ => (R)-pantoate + NADP+  (system)
   Genes: PP_1351

4-ethylphenol degradation (anaerobic)
1. 4-hydroxybenzoyl-acetyl-CoA synthetase (RXN-9834)
   ATP + CoA + 4-hydroxybenzoyl-acetate => AMP + 4-hydroxybenzoyl-acetyl-CoA + diphosphate  (system)
   Genes: PP_3071

2-aminoethylphosphonate degradation II
1. 2-aminoethylphosphonate aminotransferase (2.6.1.37-RXN), EC 2.6.1.37
   (2-aminoethyl)phosphonate + pyruvate <=> phosphonoacetaldehyde + L-alanine  (system)
   Genes: PP_2209

L-lyxonate degradation
1. 2-ketoglutarate semialdehyde dehydrogenase;alpha-ketoglutaric semialdehyde dehydrogenase (RXN-8775)
   2,5-dioxopentanoate + NAD(P)+ + H2O => 2-oxoglutarate + NADH-P-OR-NOP + 2 H+  (system)
   Genes: PP_2585 or PP_3602

L-arabinose degradation III
1. 2-ketoglutarate semialdehyde dehydrogenase;alpha-ketoglutaric semialdehyde dehydrogenase (RXN-8775)
   2,5-dioxopentanoate + NAD(P)+ + H2O => 2-oxoglutarate + NADH-P-OR-NOP + 2 H+  (system)
   Genes: PP_2585 or PP_3602

sulfate reduction III (assimilatory)
1. assimilatory sulfite reductase (NADPH) (SULFITE-REDUCT-RXN), EC 1.8.1.2
   3 NADPH + 5 H+ + sulfite => hydrogen sulfide + 3 NADP+ + 3 H2O  (system)
   Genes: PP_0860
2. sulfate adenylyltransferase;ATP sulfurylase (SULFATE-ADENYLYLTRANS-RXN), EC 2.7.7.4
   ATP + H+ + sulfate <=> adenosine 5'-phosphosulfate + diphosphate  (system)
   Genes: PP_1303 or PP_1304